One subsystem of AGORA2 Salmonella enterica subsp enterica serovar Enteritidis str 81 2625, a genome-scale metabolic model of Salmonella enterica subsp enterica serovar Enteritidis str 81 2625, version 2.01: 17 reactions and 9 genes.

1. 8-amino-7-oxononanoate synthase, EC 2.3.1.47
   L-alanine + H+ + Pimeloyl-CoA <=> 8-Amino-7-oxononanoate + CO2 + CoA  (cytosol)

2. adenosylmethionine-8-amino-7-oxononanoate transaminase, EC 2.6.1.62
   8-Amino-7-oxononanoate + S-Adenosyl-L-methionine <=> S-Adenosyl-4-methylthio-2-oxobutanoate + 7,8-Diaminononanoate  (cytosol)
   Genes: 1079475.3.2790.peg

3. dethiobiotin synthase, EC 6.3.3.3
   ATP + CO2 + 7,8-Diaminononanoate => ADP + Dethiobiotin + 3 H+ + phosphate  (cytosol)
   Genes: 1079475.3.251.peg or 1079475.3.2786.peg

4. Biotin synthase, EC 2.8.1.6
   S-Adenosyl-L-methionine + Dethiobiotin + Sulfur => Biotin + 5-Deoxyadenosine + H+ + L-methionine  (cytosol)
   Genes: 1079475.3.2789.peg

5. Biotin sulfoxide reductase, EC 1.-.-.-
   d-biotin d-sulfoxide + H+ + NADH => Biotin + H2O + NAD+  (cytosol)
   Genes: SEEE2625_RS32310

6. Biotin sulfoxide reductase, EC 1.-.-.-
   d-biotin d-sulfoxide + H+ + NADPH => Biotin + H2O + NADP+  (cytosol)
   Genes: SEEE2625_RS32310

7. biotin-carboxyl-carrier-protein:carbon-dioxide ligase (ADP-forming)
   Holocarboxylase (biotin covalent bound to Lys residue of apoC) + ATP + Bicarbonate => ADP + Carboxybiotin-carboxyl-carrier protein + H+ + phosphate  (cytosol)
   Genes: SEEE2625_RS43715 and unknown gene and SEEE2625_RS43640 and SEEE2625_RS43720

8. Malonyl-CoA methyltransferase BioC, EC 2.1.1.197
   S-Adenosyl-L-methionine + Malonyl-CoA => S-Adenosyl-L-homocysteine + Malonyl-CoA methyl ester  (cytosol)

9. Malonyl-CoA condensation catalyzed by FabH
   H+ + Malonyl-[acyl-carrier protein] + Malonyl-CoA methyl ester => 3-ketoglutaryl-ACP methyl ester + CO2 + CoA  (cytosol)

10. 3-ketoacyl-ACP-reductase (FabG)
   3-ketoglutaryl-ACP methyl ester + H+ + NADPH => 3-hydroxyglutaryl-ACP methyl ester + NADP+  (cytosol)

11. 3-hydroxyacyl-ACP-dehydratase (FabZ)
   3-hydroxyglutaryl-ACP methyl ester => Enoylglutaryl-ACP methyl ester + H2O  (cytosol)

12. Enoyl-ACP-reductase (FabI)
   Enoylglutaryl-ACP methyl ester + H+ + NADPH => Glutaryl-ACP methyl ester + NADP+  (cytosol)

13. Glutaryl-ACP condensation catalyzed by FabB or FabF
   Glutaryl-ACP methyl ester + H+ + Malonyl-[acyl-carrier protein] => 3-ketopimeloyl-ACP methyl ester + acyl carrier protein + CO2  (cytosol)

14. 3-ketoacyl-ACP-reductase (FabG)
   3-ketopimeloyl-ACP methyl ester + H+ + NADPH => 3-hydroxypimeloyl-ACP methyl ester + NADP+  (cytosol)

15. 3-hydroxyacyl-ACP-dehydratase (FabZ)
   3-hydroxypimeloyl-ACP methyl ester => Enoylpimeloyl-ACP methyl ester + H2O  (cytosol)

16. Enoyl-ACP-reductase (FabI)
   Enoylpimeloyl-ACP methyl ester + H+ + NADPH => NADP+ + Pimeloyl-ACP methyl ester  (cytosol)

17. Cleavage of ester from pimeloyl-ACP methyl ester (BioH), EC 3.1.1.85
   H2O + Pimeloyl-ACP methyl ester => H+ + methanol + Pimeloyl-ACP  (cytosol)
   Genes: 1079475.3.1521_4.peg

Genes: 1079475.3.2790.peg, SEEE2625_RS32310, SEEE2625_RS43715, SEEE2625_RS43640, SEEE2625_RS43720, 1079475.3.2789.peg, 1079475.3.251.peg, 1079475.3.2786.peg, 1079475.3.1521_4.peg

Subsystem: Biotin metabolism